A KEGG organism pathway
Organism: Burkholderia mallei 23344 (Prokaryotes > Bacteria > Betaproteobacteria > Burkholderia)
The steps and any description are KEGG's general ones. This genome's genes are matched to them by orthology.

[Reactions]
  L-Tryptophan => L-Formylkynurenine. L-Tryptophan + Oxygen <=> L-Formylkynurenine (R00678, EC 1.13.11.11). Catalysed by tryptophan 2,3-dioxygenase: kynA (DM55_1745).
  L-Formylkynurenine => L-Kynurenine. L-Formylkynurenine + H2O <=> Formate + L-Kynurenine (R01959, EC 3.5.1.9). Catalysed by arylformamidase: kynB (DM55_1747).
  3-Hydroxy-L-kynurenine => 3-Hydroxyanthranilate. 3-Hydroxy-L-kynurenine + H2O <=> 3-Hydroxyanthranilate + L-Alanine (R02668, EC 3.7.1.3). Catalysed by kynureninase: kynU (DM55_1746).
  3-Hydroxyanthranilate => Cinnavalininate. 2 3-Hydroxyanthranilate + 4 Oxygen <=> Cinnavalininate + 2 Superoxide + 2 Hydrogen peroxide + 2 H+ (R02670, EC 1.11.1.21, 1.11.1.6). Catalysed by catalase: katB (DM55_4290); catalase-peroxidase: katG (DM55_1395).
  Indole-3-acetaldehyde => Indole-3-acetate. Indole-3-acetaldehyde + NAD+ + H2O <=> Indole-3-acetate + NADH + H+ (R02678, EC 1.2.1.3). Catalysed by aldehyde dehydrogenase (NAD+): DM55_2178, DM55_3154.
  (Indol-3-yl)acetamide => Indole-3-acetate. (Indol-3-yl)acetamide + H2O <=> Indole-3-acetate + Ammonia (R03096, EC 3.5.1.4, 3.5.1.-). Catalysed by amidase: DM55_2574, DM55_3749, DM55_4202, DM55_878; indoleacetamide hydrolase: mdlY (DM55_3375).
  L-Formylkynurenine => Formylanthranilate. L-Formylkynurenine + H2O <=> Formylanthranilate + L-Alanine (R03936, EC 3.7.1.3). Catalysed by kynureninase: kynU.
  Formylanthranilate => Anthranilate. Formylanthranilate + H2O <=> Formate + Anthranilate (R00988, EC 3.5.1.9). Catalysed by arylformamidase: kynB.
  L-Kynurenine => Anthranilate. L-Kynurenine + H2O <=> Anthranilate + L-Alanine (R00987, EC 3.7.1.3). Catalysed by kynureninase: kynU.
  2-Oxoadipate => Glutaryl-CoA. 2-Oxoadipate + CoA + NAD+ <=> Glutaryl-CoA + CO2 + NADH + H+ (R01933, EC 1.2.1.-). Catalysed by dihydrolipoyl dehydrogenase: lpdA (DM55_2235), lpdA (DM55_3094), lpdA (DM55_3789); 2-oxoglutarate dehydrogenase E2 component (dihydrolipoamide succinyltransferase): sucB (DM55_3093).
  Glutaryl-CoA => Crotonoyl-CoA. Glutaryl-CoA + Electron-transferring flavoprotein <=> Crotonoyl-CoA + Reduced electron-transferring flavoprotein + CO2 (R02488, EC 1.3.8.6). Catalysed by glutaryl-CoA dehydrogenase: DM55_2391.
  Crotonoyl-CoA => (S)-3-Hydroxybutanoyl-CoA. (S)-3-Hydroxybutanoyl-CoA <=> Crotonoyl-CoA + H2O (R03026, EC 4.2.1.17). Catalysed by enoyl-CoA hydratase: DM55_4125; 3-hydroxyacyl-CoA dehydrogenase / enoyl-CoA hydratase / 3-hydroxybutyryl-CoA epimerase: DM55_1174.
  (S)-3-Hydroxybutanoyl-CoA => Acetoacetyl-CoA. (S)-3-Hydroxybutanoyl-CoA + NAD+ <=> Acetoacetyl-CoA + NADH + H+ (R01975, EC 1.1.1.35). Catalysed by 3-hydroxyacyl-CoA dehydrogenase / enoyl-CoA hydratase / 3-hydroxybutyryl-CoA epimerase: DM55_1174.
  Acetoacetyl-CoA => Acetyl-CoA. 2 Acetyl-CoA <=> CoA + Acetoacetyl-CoA (R00238, EC 2.3.1.9). Catalysed by acetyl-CoA C-acetyltransferase: DM55_1175, DM55_3164, DM55_3169, DM55_605.
  5-Hydroxy-N-formylkynurenine => 5-Hydroxykynurenine. 5-Hydroxy-N-formylkynurenine + H2O <=> 5-Hydroxykynurenine + Formate (R04911, EC 3.5.1.9). Catalysed by arylformamidase: kynB.
  5-Hydroxyindoleacetaldehyde => 5-Hydroxyindoleacetate. 5-Hydroxyindoleacetaldehyde + NAD+ + H2O <=> 5-Hydroxyindoleacetate + H+ + NADH (R04903, EC 1.2.1.3). Catalysed by aldehyde dehydrogenase (NAD+): DM55_2178, DM55_3154.

Name of this pathway: Tryptophan metabolism - Burkholderia mallei 23344
KEGG pathway bmal00380
Class: Metabolism > Amino acid metabolism
